Pathway: Biosynthesis of secondary metabolites - Ovis canadensis (bighorn sheep) (part 2 of 2)
KEGG pathway ocan01110
Organism: Ovis canadensis (bighorn sheep) (Eukaryotes > Animals > Mammals > Artiodactyla)
The steps and any description are KEGG's general ones. This genome's genes are matched to them by orthology.
Only part of this genome's gene assignments is listed here.

## Further reactions
- Phosphatidylserine <=> Phosphatidylethanolamine. Phosphatidylserine <=> Phosphatidylethanolamine + CO2 (R02055, EC 4.1.1.65). Catalysed by phosphatidylserine decarboxylase: PISD (138422364).
- Phosphatidylethanolamine <=> Phosphatidate. Phosphatidylethanolamine + H2O <=> Ethanolamine + Phosphatidate (R02051, EC 3.1.4.4). Catalysed by phospholipase D1/2: PLD2 (138414826), PLD1 (138423777); phospholipase D3/4: PLD3 (138418142), PLD4 (138423690).
- Phosphatidylcholine <=> Phosphatidate. Phosphatidylcholine + H2O <=> Phosphatidate + Choline (R01310, EC 3.1.4.4). Catalysed by phospholipase D1/2: PLD2, PLD1; phospholipase D3/4: PLD3, PLD4.
- Phosphatidate <=> 1-Acyl-sn-glycerol 3-phosphate. Phosphatidate + CoA <=> 1-Acyl-sn-glycerol 3-phosphate + Acyl-CoA (R02241, EC 2.3.1.51). Catalysed by lysocardiolipin and lysophospholipid acyltransferase: LCLAT1 (138436761); lysophosphatidic acid acyltransferase / lysophosphatidylinositol acyltransferase: AGPAT3 (138436329); lysophosphatidiate acyltransferase: AGPAT5 (138430980).
- 1,2-Diacyl-sn-glycerol <=> Phosphatidate. ATP + 1,2-Diacyl-sn-glycerol <=> ADP + Phosphatidate (R02240, EC 2.7.1.107). Catalysed by diacylglycerol kinase (ATP): DGKZ (138420677), DGKG (138422928), DGKA (138437537), DGKD (138437538), DGKB (138439176), DGKI (138439538), DGKQ (138442808), DGKH (138446449), DGKE (138447138), DGKK (138930719).
- Links Triacylglycerol and 1,2-Diacyl-sn-glycerol. Triacylglycerol + CoA <=> 1,2-Diacyl-sn-glycerol + Acyl-CoA (R02251, EC 2.3.1.20). Catalysed by diacylglycerol O-acyltransferase 1: DGAT1 (138445644); diacylglycerol O-acyltransferase 2: DGAT2 (138421236).
- Phosphatidylcholine <=> (9Z,12Z,15Z)-Octadecatrienoic acid. Phosphatidylcholine + H2O <=> 1-Acyl-sn-glycero-3-phosphocholine + (9Z,12Z,15Z)-Octadecatrienoic acid (R07859, EC 3.1.1.4). Catalysed by phospholipase B1, membrane-associated: PLB1 (138436758); cytosolic phospholipase A2: PLA2G4A (138415731), PLA2G4E (138443523), PLA2G4F (138443536), PLA2G4D (138444219), PLA2G4B (138444390); calcium-independent phospholipase A2: PLA2G6 (138436102).
- Phosphatidylethanolamine <=> 1,2-Diacyl-sn-glycerol. Phosphatidylethanolamine + H2O <=> 1,2-Diacyl-sn-glycerol + Ethanolamine phosphate (R02052, EC 3.1.4.62). Catalysed by sphingomyelin synthase / ceramide phosphoethanolamine synthase / phosphatidylethanolamine phospholipase C: SGMS1 (138427836), SGMS2 (138442330); ceramide phosphoethanolamine synthase / phosphatidylethanolamine phospholipase C: SAMD8 (138430184).
- Phosphatidylethanolamine <=> 1,2-Diacyl-sn-glycerol. CDP-ethanolamine + 1,2-Diacyl-sn-glycerol <=> CMP + Phosphatidylethanolamine (R02057, EC 2.7.8.1). Catalysed by choline/ethanolamine phosphotransferase: CEPT1 (138445643).
- ADP <=> ATP. ATP + NDP <=> ADP + Nucleoside triphosphate (R00331, EC 2.7.4.6). Catalysed by nucleoside-diphosphate kinase: NME7 (138416444), NME6 (138424812), NME4 (138428699), NME3 (138429237), NME2 (138447548), 138447549.
- L-Glutamate 5-semialdehyde <=> L-Glutamyl 5-phosphate. L-Glutamate 5-semialdehyde + Orthophosphate + NADP+ <=> L-Glutamyl 5-phosphate + NADPH + H+ (R03313, EC 1.2.1.41). Catalysed by delta-1-pyrroline-5-carboxylate synthetase: ALDH18A1.
- L-Ornithine <=> Putrescine. L-Ornithine <=> Putrescine + CO2 (R00670, EC 4.1.1.17). Catalysed by ornithine decarboxylase: 138432481, ODC1 (138435463).
- sn-Glycerol 3-phosphate <=> Glycerone phosphate. sn-Glycerol 3-phosphate + NAD+ <=> Glycerone phosphate + NADH + H+ (R00842, EC 1.1.1.8). Catalysed by glycerol-3-phosphate dehydrogenase (NAD+): GPD1L (138424434).
- sn-Glycerol 3-phosphate <=> Glycerone phosphate. sn-Glycerol 3-phosphate + FAD <=> Glycerone phosphate + FADH2 (R00848, EC 1.1.5.3). Catalysed by glycerol-3-phosphate dehydrogenase: GPD2 (138432806).
- 3,4-Dihydroxy-5-polyprenylbenzoate <=> 3-Methoxy-4-hydroxy-5-polyprenylbenzoate. 3,4-Dihydroxy-5-polyprenylbenzoate + S-Adenosyl-L-methionine <=> 3-Methoxy-4-hydroxy-5-polyprenylbenzoate + S-Adenosyl-L-homocysteine (R08771, EC 2.1.1.114). Catalysed by polyprenyldihydroxybenzoate methyltransferase / 3-demethylubiquinol 3-O-methyltransferase: COQ3 (138445311).
- 3-Methoxy-4-hydroxy-5-polyprenylbenzoate <=> 2-Polyprenyl-6-methoxyphenol. 3-Methoxy-4-hydroxy-5-polyprenylbenzoate <=> 2-Polyprenyl-6-methoxyphenol + CO2 (R08772, EC 4.1.1.130). Catalysed by 4-hydroxy-3-methoxy-5-polyprenylbenzoate decarboxylase: COQ4 (138435426).
- 2-Polyprenyl-3-methyl-5-hydroxy-6-methoxy-1,4-benzoquinone <=> Ubiquinone. 2-Polyprenyl-3-methyl-5-hydroxy-6-methoxy-1,4-benzoquinone + S-Adenosyl-L-methionine <=> Ubiquinone + S-Adenosyl-L-homocysteine (R08781, EC 2.1.1.64). Catalysed by polyprenyldihydroxybenzoate methyltransferase / 3-demethylubiquinol 3-O-methyltransferase: COQ3.
- 2-Polyprenyl-3-methyl-6-methoxy-1,4-benzoquinone <=> 2-Polyprenyl-3-methyl-5-hydroxy-6-methoxy-1,4-benzoquinone. 2-Polyprenyl-3-methyl-6-methoxy-1,4-benzoquinone + NADH + Oxygen <=> 2-Polyprenyl-3-methyl-5-hydroxy-6-methoxy-1,4-benzoquinone + NAD+ + H2O (R13408, EC 1.14.13.253). Catalysed by 3-demethoxyubiquinone 3-hydroxylase (NADH): COQ7 (138429756).
- D-Fructose 6-phosphate <=> D-Fructose 1,6-bisphosphate. ATP + D-Fructose 6-phosphate <=> ADP + D-Fructose 1,6-bisphosphate (R00756, EC 2.7.1.11). Catalysed by 6-phosphofructokinase 1: PFKP (138417002), PFKM (138435824), PFKL (138436463).
- D-Fructose 1,6-bisphosphate <=> Glycerone phosphate + D-Glyceraldehyde 3-phosphate (R01068, EC 4.1.2.13). Catalysed by fructose-bisphosphate aldolase, class I: ALDOC (138414886), ALDOA (138428949), ALDOB (138433262).
- D-Glyceraldehyde 3-phosphate <=> Glycerone phosphate (R01015, EC 5.3.1.1). Catalysed by triosephosphate isomerase (TIM): TPI1 (138435997).
- D-Glyceraldehyde 3-phosphate <=> 3-Phospho-D-glyceroyl phosphate. D-Glyceraldehyde 3-phosphate + Orthophosphate + NAD+ <=> 3-Phospho-D-glyceroyl phosphate + NADH + H+ (R01061, EC 1.2.1.12). Catalysed by glyceraldehyde 3-phosphate dehydrogenase (phosphorylating): GAPDH (138437877).
- D-Ribose 5-phosphate <=> 5-Phospho-alpha-D-ribose 1-diphosphate. ATP + D-Ribose 5-phosphate <=> AMP + 5-Phospho-alpha-D-ribose 1-diphosphate (R01049, EC 2.7.6.1). Catalysed by ribose-phosphate pyrophosphokinase: 138416147, PRPS1L1 (138439233), PRPS2 (138930141), PRPS1 (138931214).
- D-Ribose 5-phosphate <=> D-Ribulose 5-phosphate (R01056, EC 5.3.1.6). Catalysed by ribose 5-phosphate isomerase A: RPIA (138436895).
- 2-Oxoadipate <=> Glutaryl-CoA. 2-Oxoadipate + CoA + NAD+ <=> Glutaryl-CoA + CO2 + NADH + H+ (R01933, EC 1.2.1.-). Catalysed by dihydrolipoyl dehydrogenase: DLD; 2-oxoglutarate dehydrogenase E2 component (dihydrolipoamide succinyltransferase): DLST; 2-oxoadipate dehydrogenase E1 component: DHTKD1 (138417342).
- Glutaryl-CoA <=> Crotonoyl-CoA. Glutaryl-CoA + Electron-transferring flavoprotein <=> Crotonoyl-CoA + Reduced electron-transferring flavoprotein + CO2 (R02488, EC 1.3.8.6). Catalysed by glutaryl-CoA dehydrogenase: GCDH (138440841).
- L-2-Aminoadipate 6-semialdehyde <=> N6-(L-1,3-Dicarboxypropyl)-L-lysine. N6-(L-1,3-Dicarboxypropyl)-L-lysine + NAD+ + H2O <=> L-Glutamate + L-2-Aminoadipate 6-semialdehyde + NADH + H+ (R02313, EC 1.5.1.9). Catalysed by alpha-aminoadipic semialdehyde synthase: AASS (138439463).
- N6-(L-1,3-Dicarboxypropyl)-L-lysine <=> L-Lysine. N6-(L-1,3-Dicarboxypropyl)-L-lysine + NADP+ + H2O <=> L-Lysine + 2-Oxoglutarate + NADPH + H+ (R00716, EC 1.5.1.8). Catalysed by alpha-aminoadipic semialdehyde synthase: AASS.
- Cephalosporin C <=> (7R)-7-(5-Carboxy-5-oxopentanoyl)aminocephalosporinate. Cephalosporin C + H2O + Oxygen <=> (7R)-7-(5-Carboxy-5-oxopentanoyl)aminocephalosporinate + Ammonia + Hydrogen peroxide (R07400, EC 1.4.3.3). Catalysed by D-amino-acid oxidase: DAO (138422776).
- S-Adenosyl-L-methionine <=> S-Adenosylmethioninamine. S-Adenosyl-L-methionine + H+ <=> S-Adenosylmethioninamine + CO2 (R00178, EC 4.1.1.50). Catalysed by S-adenosylmethionine decarboxylase: AMD1 (138444744), 138929961.
- L-Arginine <=> Urea + L-Ornithine. L-Arginine + H2O <=> L-Ornithine + Urea (R00551, EC 3.5.3.1). Catalysed by arginase: ARG2 (138443835), ARG1 (138444860).
- L-Arginine <=> L-Citrulline. 2 L-Arginine + 4 Oxygen + 3 NADPH + 3 H+ <=> 2 Nitric oxide + 2 L-Citrulline + 3 NADP+ + 4 H2O (R00557, EC 1.14.13.39). Catalysed by nitric-oxide synthase, brain: NOS1 (138422122); nitric-oxide synthase, inducible: NOS2 (138414881); nitric-oxide synthase, endothelial: NOS3 (138438973).
- L-Arginine <=> Agmatine. L-Arginine <=> Agmatine + CO2 (R00566, EC 4.1.1.19). Catalysed by arginine decarboxylase: AZIN2 (138432960).
- Propanoyl-CoA <=> (S)-Methylmalonyl-CoA. ATP + Propanoyl-CoA + HCO3- <=> ADP + Orthophosphate + (S)-Methylmalonyl-CoA (R01859, EC 6.4.1.3). Catalysed by propionyl-CoA carboxylase alpha subunit: PCCA (138446694); propionyl-CoA carboxylase beta subunit: PCCB (138426487).
- Isocitrate <=> 2-Oxoglutarate. Isocitrate + NAD+ <=> 2-Oxoglutarate + CO2 + NADH + H+ (R00709, EC 1.1.1.41). Catalysed by isocitrate dehydrogenase (NAD+): IDH3B (138417586), IDH3A (138423597), IDH3G (138930370).
- Isocitrate <=> Oxalosuccinate. Isocitrate + NADP+ <=> Oxalosuccinate + NADPH + H+ (R01899, EC 1.1.1.42). Catalysed by isocitrate dehydrogenase: IDH2 (138423903), IDH1 (138434163).
- Oxalosuccinate <=> 2-Oxoglutarate. Oxalosuccinate <=> 2-Oxoglutarate + CO2 (R00268, EC 1.1.1.42). Catalysed by isocitrate dehydrogenase: IDH2, IDH1.
- (S)-Malate <=> Fumarate. (S)-Malate <=> Fumarate + H2O (R01082, EC 4.2.1.2). Catalysed by fumarate hydratase, class II: FH (138416029).
- D-Glucose 1-phosphate <=> alpha-D-Glucose 6-phosphate (R00959, EC 5.4.2.2). Catalysed by phosphoglucomutase: PGM1 (138442298).
- beta-D-Glucose 6-phosphate <=> D-Glucono-1,5-lactone 6-phosphate. beta-D-Glucose 6-phosphate + NADP+ <=> D-Glucono-1,5-lactone 6-phosphate + NADPH + H+ (R02736, EC 1.1.1.363, 1.1.1.49). Catalysed by glucose-6-phosphate 1-dehydrogenase: G6PD (138930347); hexose-6-phosphate dehydrogenase: H6PD (138416508).
- D-Glucono-1,5-lactone 6-phosphate <=> 6-Phospho-D-gluconate. D-Glucono-1,5-lactone 6-phosphate + H2O <=> 6-Phospho-D-gluconate (R02035, EC 3.1.1.31). Catalysed by 6-phosphogluconolactonase: PGLS (138440779); hexose-6-phosphate dehydrogenase: H6PD.
- 6-Phospho-D-gluconate <=> D-Ribulose 5-phosphate. 6-Phospho-D-gluconate + NADP+ <=> D-Ribulose 5-phosphate + CO2 + NADPH + H+ (R01528, EC 1.1.1.44). Catalysed by 6-phosphogluconate dehydrogenase: PGD (138416068).
- 6-Phospho-D-gluconate <=> D-Ribulose 5-phosphate. 6-Phospho-D-gluconate + NAD+ <=> D-Ribulose 5-phosphate + CO2 + NADH + H+ (R10221, EC 1.1.1.343). Catalysed by 6-phosphogluconate dehydrogenase: PGD.
- beta-D-Glucose 6-phosphate <=> D-Glucono-1,5-lactone 6-phosphate. beta-D-Glucose 6-phosphate + NAD+ <=> D-Glucono-1,5-lactone 6-phosphate + NADH + H+ (R10907, EC 1.1.1.363). Catalysed by glucose-6-phosphate 1-dehydrogenase: G6PD.
- D-Glucose 1-phosphate <=> D-Glucose 6-phosphate (R08639, EC 5.4.2.2). Catalysed by phosphoglucomutase: PGM1.
- D-Glucose 6-phosphate <=> D-Glucose. ATP + D-Glucose <=> ADP + D-Glucose 6-phosphate (R00299, EC 2.7.1.1, 2.7.1.2). Catalysed by hexokinase: HKDC1 (138430098), HK1 (138430099), HK2 (138435645), HK3 (138441170); glucokinase: GCK (138439417).
- D-Glucono-1,5-lactone <=> D-Gluconic acid. D-Glucono-1,5-lactone + H2O <=> D-Gluconic acid (R01519, EC 3.1.1.17). Catalysed by gluconolactonase: RGN (138930284).
- D-Gluconic acid <=> 6-Phospho-D-gluconate. ATP + D-Gluconic acid <=> ADP + 6-Phospho-D-gluconate (R01737, EC 2.7.1.12). Catalysed by gluconokinase: IDNK (138433348).
- D-Glucose 6-phosphate <=> D-Glucose. D-Glucose 6-phosphate + H2O <=> D-Glucose + Orthophosphate (R00303, EC 3.1.3.9). Catalysed by glucose-6-phosphatase: G6PC1 (138414329), G6PC3 (138415237), G6PC2 (138434677).
- D-Glucose 6-phosphate <=> 1D-myo-Inositol 3-phosphate (R07324, EC 5.5.1.4). Catalysed by myo-inositol-1-phosphate synthase: ISYNA1 (138440686).
- 1D-myo-Inositol 3-phosphate <=> myo-Inositol. 1D-myo-Inositol 3-phosphate + H2O <=> myo-Inositol + Orthophosphate (R01187, EC 3.1.3.25). Catalysed by myo-inositol-1(or 4)-monophosphatase: IMPA2 (138428358), IMPA1 (138446017).
- Starch <=> D-Glucose 1-phosphate. Starch + Orthophosphate <=> Amylose + D-Glucose 1-phosphate (R02111, EC 2.4.1.1). Catalysed by glycogen debranching enzyme: AGL (138444899).
- alpha,alpha-Trehalose <=> D-Glucose. alpha,alpha-Trehalose + H2O <=> 2 D-Glucose (R00010, EC 3.2.1.28). Catalysed by alpha,alpha-trehalase: TREH (138421295).
- Succinate <=> Succinyl-CoA. GTP + Succinate + CoA <=> GDP + Orthophosphate + Succinyl-CoA (R00432, EC 6.2.1.4). Catalysed by succinyl-CoA synthetase alpha subunit: SUCLG1 (138436843); succinyl-CoA synthetase beta subunit: SUCLG2 (138424632), SUCLA2 (138446484).
- Succinate <=> Succinyl-CoA. ITP + Succinate + CoA <=> IDP + Orthophosphate + Succinyl-CoA (R00727, EC 6.2.1.4). Catalysed by succinyl-CoA synthetase alpha subunit: SUCLG1; succinyl-CoA synthetase beta subunit: SUCLG2, SUCLA2.
- Succinate <=> Fumarate. Quinone + Succinate <=> Hydroquinone + Fumarate (R02164, EC 1.3.5.1). Catalysed by succinate dehydrogenase (ubiquinone) cytochrome b560 subunit: SDHC (138417174).
- L-Threonine <=> Glycine. L-Threonine <=> Glycine + Acetaldehyde (R00751, EC 4.1.2.48). Catalysed by threonine aldolase: 138415364.
- AMP <=> ADP. ADP + H2O <=> AMP + Orthophosphate (R00122, EC 3.6.1.5). Catalysed by apyrase: ENTPD3, ENTPD8.
- AMP <=> ADP. ATP + AMP <=> 2 ADP (R00127, EC 2.7.4.3). Catalysed by adenylate kinase: AK6 (138421845).
- IMP <=> 1-(5'-Phosphoribosyl)-5-formamido-4-imidazolecarboxamide. IMP + H2O <=> 1-(5'-Phosphoribosyl)-5-formamido-4-imidazolecarboxamide (R01127, EC 3.5.4.10). Catalysed by phosphoribosylaminoimidazolecarboxamide formyltransferase / IMP cyclohydrolase: ATIC (138432869).
- Xanthosine 5'-phosphate <=> Xanthine. Xanthosine 5'-phosphate + Diphosphate <=> Xanthine + 5-Phospho-alpha-D-ribose 1-diphosphate (R02142, EC 2.4.2.8). Catalysed by hypoxanthine phosphoribosyltransferase: 138439658, HPRT1 (138930461).
- Xanthosine 5'-phosphate <=> Xanthosine. Xanthosine 5'-phosphate + H2O <=> Xanthosine + Orthophosphate (R02719, EC 3.1.3.5). Catalysed by 5'-nucleotidase: NT5C (138414541), NT5C1A (138418754), NT5C2 (138427517), NT5C1B (138435485), NT5DC4 (138436258).
- L-Asparagine <=> L-Aspartate. L-Asparagine + H2O <=> L-Aspartate + Ammonia (R00485, EC 3.5.1.1). Catalysed by L-asparaginase / beta-aspartyl-peptidase: ASRGL1 (138426929).
- L-Asparagine <=> L-Aspartate. ATP + L-Aspartate + L-Glutamine + H2O <=> AMP + Diphosphate + L-Asparagine + L-Glutamate (R00578, EC 6.3.5.4). Catalysed by asparagine synthase (glutamine-hydrolysing): ASNS (138439160).
- N-Acetylornithine <=> L-Ornithine. N-Acetylornithine + H2O <=> Acetate + L-Ornithine (R00669, EC 3.5.1.14). Catalysed by aminoacylase: ACY1 (138424458).
- (S)-Lactate <=> Pyruvate. (S)-Lactate + NAD+ <=> Pyruvate + NADH + H+ (R00703, EC 1.1.1.27). Catalysed by L-lactate dehydrogenase: 138426481, 138426486, LDHB (138437738), LDHAL6B (138445018).
- Ethanol <=> Acetaldehyde. Ethanol + NADP+ <=> Acetaldehyde + NADPH + H+ (R00746, EC 1.1.1.2). Catalysed by alcohol dehydrogenase (NADP+): AKR1A1 (138440506).
- Ethanol <=> Acetaldehyde. Ethanol + NAD+ <=> Acetaldehyde + NADH + H+ (R00754, EC 1.1.1.1). Catalysed by S-(hydroxymethyl)glutathione dehydrogenase / alcohol dehydrogenase: 138442399.
- 5-Phosphoribosylamine <=> 5-Phospho-alpha-D-ribose 1-diphosphate. 5-Phosphoribosylamine + Diphosphate + L-Glutamate <=> L-Glutamine + 5-Phospho-alpha-D-ribose 1-diphosphate + H2O (R01072, EC 2.4.2.14). Catalysed by amidophosphoribosyltransferase: PPAT (138442553).
- Butanoyl-CoA <=> Crotonoyl-CoA. Butanoyl-CoA + FAD <=> FADH2 + Crotonoyl-CoA (R01175, EC 1.3.3.6, 1.3.8.1). Catalysed by acyl-CoA oxidase: ACOX1, ACOX3; butyryl-CoA dehydrogenase: ACADS (138422758); short-chain 2-methylacyl-CoA dehydrogenase: ACADSB (138427456).
- alpha-D-Glucose <=> beta-D-Glucose (R01602, EC 5.1.3.3). Catalysed by aldose 1-epimerase: GALM (138437023).
- beta-D-Glucose <=> beta-D-Glucose 6-phosphate. ATP + beta-D-Glucose <=> ADP + beta-D-Glucose 6-phosphate (R01600, EC 2.7.1.1, 2.7.1.2). Catalysed by hexokinase: HKDC1, HK1, HK2, HK3; glucokinase: GCK.
- alpha-D-Glucose <=> alpha-D-Glucose 6-phosphate. ATP + alpha-D-Glucose <=> ADP + alpha-D-Glucose 6-phosphate (R01786, EC 2.7.1.1, 2.7.1.2). Catalysed by hexokinase: HKDC1, HK1, HK2, HK3; glucokinase: GCK.
- (S)-3-Hydroxybutanoyl-CoA <=> Acetoacetyl-CoA. (S)-3-Hydroxybutanoyl-CoA + NAD+ <=> Acetoacetyl-CoA + NADH + H+ (R01975, EC 1.1.1.35). Catalysed by 3-hydroxyacyl-CoA dehydrogenase: HADH (138442331); enoyl-CoA hydratase / 3-hydroxyacyl-CoA dehydrogenase / 3,2-trans-enoyl-CoA isomerase: EHHADH (138422958).
- 2-Hexaprenyl-3-methyl-5-hydroxy-6-methoxy-1,4-benzoquinone <=> Ubiquinone-6. 2-Hexaprenyl-3-methyl-5-hydroxy-6-methoxy-1,4-benzoquinone + S-Adenosyl-L-methionine <=> Ubiquinone-6 + S-Adenosyl-L-homocysteine (R02175, EC 2.1.1.64). Catalysed by polyprenyldihydroxybenzoate methyltransferase / 3-demethylubiquinol 3-O-methyltransferase: COQ3.
- Bilirubin <=> Bilirubin beta-diglucuronide. 2 UDP-glucuronate + Bilirubin <=> 2 UDP + Bilirubin beta-diglucuronide (R02389, EC 2.4.1.17). Catalysed by glucuronosyltransferase: 138442161.
- Bilirubin beta-diglucuronide <=> D-Urobilinogen. Bilirubin beta-diglucuronide + 2 H2O + 3 Reduced acceptor <=> D-Urobilinogen + 2 D-Glucuronate + 3 Acceptor (R04979, EC 3.2.1.31). Catalysed by beta-glucuronidase: 138429421.
- Bilirubin <=> Biliverdin. Bilirubin + NAD+ <=> Biliverdin + NADH + H+ (R02391, EC 1.3.1.24). Catalysed by biliverdin reductase: BLVRA (138439424).
- Bilirubin <=> Biliverdin. Bilirubin + NADP+ <=> Biliverdin + NADPH + H+ (R02393, EC 1.3.1.24). Catalysed by biliverdin reductase: BLVRA.
- Prunasin <=> Mandelonitrile. Prunasin + H2O <=> Mandelonitrile + D-Glucose (R02558, EC 3.2.1.21). Catalysed by beta-glucosidase: 138442443.
- Long-chain acyl-CoA <=> Long-chain fatty acid. Long-chain acyl-CoA + H2O <=> Long-chain fatty acid + CoA (R09450, EC 3.1.2.2). Catalysed by acyl-coenzyme A thioesterase THEM4: THEM4 (138414842); acyl-coenzyme A thioesterase 7: ACOT7 (138416090).
- Prunasin <=> Amygdalin. Prunasin + D-Glucose <=> Amygdalin + H2O (R02985, EC 3.2.1.21). Catalysed by beta-glucosidase: 138442443.
- (S)-3-Hydroxybutanoyl-CoA <=> Crotonoyl-CoA. (S)-3-Hydroxybutanoyl-CoA <=> Crotonoyl-CoA + H2O (R03026, EC 4.2.1.17). Catalysed by enoyl-CoA hydratase: ECHS1 (138427633); enoyl-CoA hydratase / 3-hydroxyacyl-CoA dehydrogenase / 3,2-trans-enoyl-CoA isomerase: EHHADH; enoyl-CoA hydratase / long-chain 3-hydroxyacyl-CoA dehydrogenase: HADHA (138436730).
- (S)-2-Methylbutanoyl-CoA <=> 2-Methylbut-2-enoyl-CoA. (S)-2-Methylbutanoyl-CoA + Acceptor <=> 2-Methylbut-2-enoyl-CoA + Reduced acceptor (R03172, EC 1.3.8.1, 1.3.8.5). Catalysed by butyryl-CoA dehydrogenase: ACADS; short-chain 2-methylacyl-CoA dehydrogenase: ACADSB.
- Links (S)-2-Methylbutanoyl-CoA and CoA. (S)-2-Methylbutanoyl-CoA + Enzyme N6-(dihydrolipoyl)lysine <=> CoA + [Dihydrolipoyllysine-residue (2-methylpropanoyl)transferase] S-(2-methylbutanoyl)dihydrolipoyllysine (R03174, EC 2.3.1.168). Catalysed by 2-oxoisovalerate dehydrogenase E2 component (dihydrolipoyl transacylase): DBT (138445012).
- Lathosterol <=> 5alpha-Cholest-8-en-3beta-ol (R03353, EC 5.3.3.5). Catalysed by cholestenol Delta-isomerase: 138439247, EBP.
- 5-Phosphoribosylamine <=> 5'-Phosphoribosylglycinamide. ATP + 5-Phosphoribosylamine + Glycine <=> ADP + Orthophosphate + 5'-Phosphoribosylglycinamide (R04144, EC 6.3.4.13). Catalysed by phosphoribosylamine--glycine ligase / phosphoribosylglycinamide formyltransferase / phosphoribosylformylglycinamidine cyclo-ligase: GART (138418065).
- 5'-Phosphoribosylglycinamide <=> 5'-Phosphoribosyl-N-formylglycinamide. 10-Formyltetrahydrofolate + 5'-Phosphoribosylglycinamide <=> Tetrahydrofolate + 5'-Phosphoribosyl-N-formylglycinamide (R04325, EC 2.1.2.2). Catalysed by phosphoribosylamine--glycine ligase / phosphoribosylglycinamide formyltransferase / phosphoribosylformylglycinamidine cyclo-ligase: GART.
- 5'-Phosphoribosyl-N-formylglycinamide <=> 2-(Formamido)-N1-(5'-phosphoribosyl)acetamidine. ATP + 5'-Phosphoribosyl-N-formylglycinamide + L-Glutamine + H2O <=> ADP + Orthophosphate + 2-(Formamido)-N1-(5'-phosphoribosyl)acetamidine + L-Glutamate (R04463, EC 6.3.5.3). Catalysed by phosphoribosylformylglycinamidine synthase: PFAS (138447494).
- 2-(Formamido)-N1-(5'-phosphoribosyl)acetamidine <=> Aminoimidazole ribotide. ATP + 2-(Formamido)-N1-(5'-phosphoribosyl)acetamidine <=> ADP + Orthophosphate + Aminoimidazole ribotide (R04208, EC 6.3.3.1). Catalysed by phosphoribosylamine--glycine ligase / phosphoribosylglycinamide formyltransferase / phosphoribosylformylglycinamidine cyclo-ligase: GART.
- 1-(5'-Phosphoribosyl)-5-amino-4-(N-succinocarboxamide)-imidazole <=> 1-(5'-Phosphoribosyl)-5-amino-4-imidazolecarboxamide. 1-(5'-Phosphoribosyl)-5-amino-4-(N-succinocarboxamide)-imidazole <=> Fumarate + 1-(5'-Phosphoribosyl)-5-amino-4-imidazolecarboxamide (R04559, EC 4.3.2.2). Catalysed by adenylosuccinate lyase: ADSL (138437934).
- 1-(5'-Phosphoribosyl)-5-amino-4-imidazolecarboxamide <=> 1-(5'-Phosphoribosyl)-5-formamido-4-imidazolecarboxamide. 10-Formyltetrahydrofolate + 1-(5'-Phosphoribosyl)-5-amino-4-imidazolecarboxamide <=> Tetrahydrofolate + 1-(5'-Phosphoribosyl)-5-formamido-4-imidazolecarboxamide (R04560, EC 2.1.2.3). Catalysed by phosphoribosylaminoimidazolecarboxamide formyltransferase / IMP cyclohydrolase: ATIC.
- (2S,3S)-3-Hydroxy-2-methylbutanoyl-CoA <=> 2-Methylacetoacetyl-CoA. (2S,3S)-3-Hydroxy-2-methylbutanoyl-CoA + NAD+ <=> 2-Methylacetoacetyl-CoA + NADH + H+ (R04203, EC 1.1.1.178, 1.1.1.35). Catalysed by 3-hydroxyacyl-CoA dehydrogenase: HADH; enoyl-CoA hydratase / 3-hydroxyacyl-CoA dehydrogenase / 3,2-trans-enoyl-CoA isomerase: EHHADH; 3-hydroxyacyl-CoA dehydrogenase / 3-hydroxy-2-methylbutyryl-CoA dehydrogenase: HSD17B10 (138931016).
- (2S,3S)-3-Hydroxy-2-methylbutanoyl-CoA <=> 2-Methylbut-2-enoyl-CoA. (2S,3S)-3-Hydroxy-2-methylbutanoyl-CoA <=> 2-Methylbut-2-enoyl-CoA + H2O (R04204, EC 4.2.1.17). Catalysed by enoyl-CoA hydratase: ECHS1; enoyl-CoA hydratase / 3-hydroxyacyl-CoA dehydrogenase / 3,2-trans-enoyl-CoA isomerase: EHHADH; enoyl-CoA hydratase / long-chain 3-hydroxyacyl-CoA dehydrogenase: HADHA.
- 1,7-Dimethylxanthine <=> Caffeine. Caffeine + NADPH + Oxygen + H+ <=> 1,7-Dimethylxanthine + NADP+ + Formaldehyde + H2O (R07939, EC 1.14.14.1). Catalysed by cytochrome P450 family 1 subfamily A2: CYP1A2 (138423815).
- 1,7-Dimethylxanthine <=> 5-Acetylamino-6-formylamino-3-methyluracil (R07940, EC 2.3.1.5). Catalysed by arylamine N-acetyltransferase: 138430771.
- 1,7-Dimethylxanthine <=> 1,7-Dimethyluric acid. 1,7-Dimethylxanthine + Oxygen + H2O <=> 1,7-Dimethyluric acid + Hydrogen peroxide (R07977, EC 1.17.3.2). Catalysed by xanthine dehydrogenase/oxidase: XDH (138435602).
- Very-long-chain (3R)-3-hydroxyacyl-CoA <=> Very-long-chain 3-oxoacyl-CoA. Very-long-chain (3R)-3-hydroxyacyl-CoA + NADP+ <=> Very-long-chain 3-oxoacyl-CoA + NADPH + H+ (R10826, EC 1.1.1.330). Catalysed by 17beta-estradiol 17-dehydrogenase / very-long-chain 3-oxoacyl-CoA reductase: 138418999, HSD17B12 (138420636).
- Very-long-chain (3R)-3-hydroxyacyl-CoA <=> Very-long-chain trans-2,3-dehydroacyl-CoA. Very-long-chain (3R)-3-hydroxyacyl-CoA <=> Very-long-chain trans-2,3-dehydroacyl-CoA + H2O (R10827, EC 4.2.1.134). Catalysed by very-long-chain (3R)-3-hydroxyacyl-CoA dehydratase: HACD2 (138421608), HACD4 (138432664), HACD3 (138444289).
- Very-long-chain trans-2,3-dehydroacyl-CoA <=> Very-long-chain acyl-CoA. Very-long-chain acyl-CoA + NADP+ <=> Very-long-chain trans-2,3-dehydroacyl-CoA + NADPH + H+ (R10828, EC 1.3.1.93). Catalysed by very-long-chain enoyl-CoA reductase: TECR (138440819).
- UDP-glucose <=> D-Glucose 1-phosphate. UDP-glucose + H2O <=> UMP + D-Glucose 1-phosphate (R00287, EC 3.6.1.9). Catalysed by ectonucleotide pyrophosphatase/phosphodiesterase family member 1/3: ENPP3 (138445341), ENPP1 (138445342).
- D-Fructose <=> D-Fructose 6-phosphate. ATP + D-Fructose <=> ADP + D-Fructose 6-phosphate (R00760, EC 2.7.1.1). Catalysed by hexokinase: HKDC1, HK1, HK2, HK3.
- Sucrose <=> D-Fructose. Sucrose + H2O <=> D-Fructose + D-Glucose (R00801, EC 3.2.1.10, 3.2.1.20, 3.2.1.48). Catalysed by sucrase-isomaltase: SI (138433559); lysosomal alpha-glucosidase: GAA (138415342); neutral alpha-glucosidase C: GANC (138443522).
- (S)-3-Methyl-2-oxopentanoic acid + Enzyme N6-(lipoyl)lysine <=> [Dihydrolipoyllysine-residue (2-methylpropanoyl)transferase] S-(2-methylbutanoyl)dihydrolipoyllysine + CO2 (R04225, EC 1.2.4.4). Catalysed by 2-oxoisovalerate dehydrogenase E1 component subunit alpha: BCKDHA (138418894).
- Enzyme N6-(dihydrolipoyl)lysine + NAD+ <=> Enzyme N6-(lipoyl)lysine + NADH + H+ (R07618, EC 1.8.1.4). Catalysed by dihydrolipoyl dehydrogenase: DLD.

## Other genes on the map
- BPNT2 (138446201): Golgi-resident PAP phosphatase [K15759; EC 3.1.3.7]

## Modules complete in this genome
- C10-C20 isoprenoid biosynthesis, non-plant eukaryotes (M00367)
- Heme biosynthesis, animals and fungi, glycine => heme (M00868)
